One subsystem of Mada106 (Talon-Jost/SynCom), a genome-scale metabolic model of an organism or community that the file does not name: 6 reactions and 3 genes.

1. fumarate reductase, EC 1.3.5.1
   Fumarate + Menaquinol 8 -> Succinate + Menaquinone 8  (cytosol)
   Genes: gnl_DSMZ_unitig_0_quiver_consensus_2559873_2559301 and (gnl_DSMZ_unitig_0_quiver_consensus_2561822_2559876 or gnl_DSMZ_unitig_0_quiver_consensus_2628142_2626586)

2. fumarate reductase complex (i.e. FRD, involved in anaerobic respiration, repressed in aerobic respiration), EC 1.3.5.1
   Succinate + Ubiquinone-8 -> Fumarate + Ubiquinol-8  (cytosol)
   Genes: gnl_DSMZ_unitig_0_quiver_consensus_2561822_2559876 or gnl_DSMZ_unitig_0_quiver_consensus_2628142_2626586

3. fumarate reductase, EC 1.3.5.1
   Fumarate + 2-Demethylmenaquinol 8 -> Succinate + 2-Demethylmenaquinone 8  (cytosol)
   Genes: gnl_DSMZ_unitig_0_quiver_consensus_2559873_2559301 and (gnl_DSMZ_unitig_0_quiver_consensus_2561822_2559876 or gnl_DSMZ_unitig_0_quiver_consensus_2628142_2626586)

4. Succinic dehydrogenase, EC 1.3.5.1
   Succinate + Ubiquinone-6 -> Fumarate + Ubiquinol-6  (cytosol)
   Genes: gnl_DSMZ_unitig_0_quiver_consensus_2561822_2559876 or gnl_DSMZ_unitig_0_quiver_consensus_2628142_2626586

5. succinate dehydrogenase (menaquinol 7:0 proton), EC 1.3.5.1
   Fumarate [cytosol] + mql7 [extracellular space] <-> Succinate [cytosol] + Menaquinone 7 [extracellular space]
   Genes: gnl_DSMZ_unitig_0_quiver_consensus_2559873_2559301 and (gnl_DSMZ_unitig_0_quiver_consensus_2561822_2559876 or gnl_DSMZ_unitig_0_quiver_consensus_2628142_2626586)

6. succinate dehydrogenase (methylmenaquinol 7: 0proton), EC 1.3.5.1
   Fumarate [cytosol] + methymenaquinol 7 [extracellular space] -> Succinate [cytosol] + methylmenaquinone 7 [extracellular space]
   Genes: gnl_DSMZ_unitig_0_quiver_consensus_2559873_2559301 and (gnl_DSMZ_unitig_0_quiver_consensus_2561822_2559876 or gnl_DSMZ_unitig_0_quiver_consensus_2628142_2626586)

Subsystem: succinate to cytochrome bd oxidase electron transfer